A KEGG organism pathway
Organism: Egretta garzetta (little egret) (Eukaryotes > Animals > Birds > other Neoaves)
Projected from a reference pathway through KEGG orthologs, so not all of it need apply to this organism.
Only part of this genome's gene assignments is listed here.

## Reactions
  epsilon-Caprolactone => 6-Hydroxyhexanoic acid. epsilon-Caprolactone + H2O <=> 6-Hydroxyhexanoic acid (R03751, EC 3.1.1.17). Catalysed by gluconolactonase: 104125075, 104125211.
  6-Hydroxyhexanoic acid => Adipate semialdehyde. 6-Hydroxyhexanoic acid + NADP+ <=> Adipate semialdehyde + NADPH + H+ (R05231, EC 1.1.1.2). Catalysed by alcohol dehydrogenase (NADP+): AKR1A1 (104126259).
  1-Hydroxymethylnaphthalene => 1-Naphthaldehyde. 1-Hydroxymethylnaphthalene + NAD+ <=> 1-Naphthaldehyde + NADH + H+ (R06917, EC 1.1.1.1). Catalysed by S-(hydroxymethyl)glutathione dehydrogenase / alcohol dehydrogenase: 104122606.
  (2-Naphthyl)methanol => 2-Naphthaldehyde. (2-Naphthyl)methanol + NAD+ <=> 2-Naphthaldehyde + NADH + H+ (R06927, EC 1.1.1.1). Catalysed by S-(hydroxymethyl)glutathione dehydrogenase / alcohol dehydrogenase: 104122606.

Name of this pathway: Degradation of aromatic compounds - Egretta garzetta (little egret)
KEGG pathway egz01220
Class: Pathway map
